Propanoate metabolism in Campylobacter jejuni subsp jejuni 04197
Subsystem of AGORA2 Campylobacter jejuni subsp jejuni 04197, a genome-scale metabolic model of Campylobacter jejuni subsp jejuni 04197, version 2.01. It holds 7 reactions and 11 genes.

1. 2-Hydroxybutyrate:NAD+ Oxidoreductase, EC 1.1.1.27
   2-Hydroxybutyrate + NAD+ <-> 2-Oxobutanoate + H+ + NADH  (cytosol)
   Genes: CJMHH4_RS05535 or WP_002864828.1
   Rhea 36374; KEGG R01000; MetaNetX MNXR94796

2. ATP:branched-chain-fatty-acid 1-phosphotransferase
   ATP + H+ + Isobutyrate, 2-Methylpropanoate <-> 2-Methylpropanoyl phosphate + ADP  (cytosol)
   Genes: WP_002852266.1

3. Malonyl CoA pyruvate carboxytransferase
   Malonyl-CoA + Pyruvate <-> Acetyl-CoA + Oxaloacetate  (cytosol)
   Genes: WP_002852714.1 or CJMHH4_RS05030
   MetaNetX MNXR14578

4. S 2 Methyl 3 oxopropanoyl CoA pyruvate carboxyltransferase
   (S)-methylmalonyl-CoA(5-) + Pyruvate <-> Oxaloacetate + Propanoyl-CoA  (cytosol)
   Genes: WP_002852714.1 or CJMHH4_RS05030
   MetaNetX MNXR84576

5. Phosphate acetyltransferase, EC 2.3.1.8
   phosphate + Propanoyl-CoA -> CoA + Propanoyl phosphate  (cytosol)
   Genes: WP_019108691.1 or CJMHH4_RS07440
   MetaNetX MNXR4501

6. Propionate kinase, EC 2.7.2.1
   ADP + Propanoyl phosphate <-> ATP + Propionate  (cytosol)
   Genes: CJMHH4_RS07445 or WP_010891878.1
   MetaNetX MNXR4375

7. Acetate Coenzyme A Ligase (ADP-Forming), EC 6.2.1.13
   ATP + CoA + Propionate -> ADP + phosphate + Propanoyl-CoA  (cytosol)
   Genes: unknown gene and (WP_002851288.1 or CJMHH4_RS05975)
   MetaNetX MNXR95221